Glycerophospholipid metabolism in an organism or community that the file does not name (part 2 of 2)
Subsystem of universe_gramneg (cdanielmachado/carveme), a genome-scale metabolic model of an organism or community that the file does not name. It holds 228 reactions.
The model file names no subsystems; reactions are grouped by the subsystem or pathway that their identifiers have in BiGG, VMH, KEGG or MetaCyc, so a group may be only a fragment of its pathway.

117. Lysophospholipase L2 (2-acylglycerophosphoethanolamine, n-C18:0) (LPLIPAL2E180), EC 3.1.1.5
   2-Acyl-sn-glycero-3-phosphoethanolamine (n-C18:0) + H2O → Sn-Glycero-3-phosphoethanolamine + H+ + Octadecanoate (n-C18:0)  (cytosol)

118. Lysophospholipase L2 (2-acylglycerophosphoethanolamine, n-C18:1) (LPLIPAL2E181)
   2-Acyl-sn-glycero-3-phosphoethanolamine (n-C18:1) + H2O → Sn-Glycero-3-phosphoethanolamine + H+ + Octadecenoate (n-C18:1)  (cytosol)

119. Lysophospholipase L2 (2-acylglycerophosphoglycerol, n-C12:0) (LPLIPAL2G120)
   2-Acyl-sn-glycero-3-phosphoglycerol (n-C12:0) + H2O → Dodecanoate (n-C12:0) + Glycerophosphoglycerol + H+  (cytosol)

120. Glycerophosphodiester phosphodiesterase (Glycerophosphoglycerol) (GPDDA4), EC 3.1.4.46
   Glycerophosphoglycerol + H2O → Glycerol 3-phosphate + Glycerol + H+  (cytosol)

121. Lysophospholipase L2 (2-acylglycerophosphoglycerol, n-C16:0) (LPLIPAL2G160)
   2-Acyl-sn-glycero-3-phosphoglycerol (n-C16:0) + H2O → Glycerophosphoglycerol + H+ + Hexadecanoate (n-C16:0)  (cytosol)

122. Lysophospholipase L2 (2-acylglycerophosphoglycerol, n-C16:1) (LPLIPAL2G161)
   2-Acyl-sn-glycero-3-phosphoglycerol (n-C16:1) + H2O → Glycerophosphoglycerol + H+ + Hexadecenoate (n-C16:1)  (cytosol)

123. Lysophospholipase L2 (2-acylglycerophosphoglycerol, n-C18:0) (LPLIPAL2G180)
   2-Acyl-sn-glycero-3-phosphoglycerol (n-C18:0) + H2O → Glycerophosphoglycerol + H+ + Octadecanoate (n-C18:0)  (cytosol)

124. Lysophospholipase L2 (2-acylglycerophosphoglycerol, n-C18:1) (LPLIPAL2G181)
   2-Acyl-sn-glycero-3-phosphoglycerol (n-C18:1) + H2O → Glycerophosphoglycerol + H+ + Octadecenoate (n-C18:1)  (cytosol)

125. Phosphatidylglycerol phosphate phosphatase (periplasm, n-C14:0) (PGPP120pp), EC 3.1.3.27
   H2O + Phosphatidylglycerophosphate (didodecanoyl, n-C12:0) → Phosphatidylglycerol (didodecanoyl, n-C12:0) + Phosphate  (periplasm)

126. Cardiolipin synthase (periplasmic, n-C12:0) (CLPNS120pp)
   2 Phosphatidylglycerol (didodecanoyl, n-C12:0) ⇌ Cardiolipin (tetradodecanoyl, n-C12:0) + Glycerol  (periplasm)

127. Cardiolipin hydrolase (periplasm, n-C12:0) (CLPNH120pp)
   Cardiolipin (tetradodecanoyl, n-C12:0) + H2O → H+ + 1,2-didodecanoyl-sn-glycerol 3-phosphate + Phosphatidylglycerol (didodecanoyl, n-C12:0)  (periplasm)

128. Phosphatidate phosphatase (periplasmic, n-C12:0) (PAPA120pp)
   H2O + 1,2-didodecanoyl-sn-glycerol 3-phosphate → 1,2-Diacyl-sn-glycerol (didodecanoyl, n-C12:0) + Phosphate  (periplasm)

129. Phospholipase A1 (phosphatidate, n-C12:0) (periplasm) (PLIPA1A120pp), EC 3.1.1.32
   H2O + 1,2-didodecanoyl-sn-glycerol 3-phosphate → 2-dodecanoyl-sn-glycerol 3-phosphate + Dodecanoate (n-C12:0)  (periplasm)

130. Phospholipase A2 (phosphatidate, n-C12:0) (periplasm) (PLIPA2A120pp), EC 3.1.1.4
   H2O + 1,2-didodecanoyl-sn-glycerol 3-phosphate → 1-dodecanoyl-sn-glycerol 3-phosphate + Dodecanoate (n-C12:0) + H+  (periplasm)

131. Lysophospholipase L1 (2-acylglycerophosphotidate, n-C12:0) (periplasm) (LPLIPAL1A120pp), EC 3.1.1.5
   1-dodecanoyl-sn-glycerol 3-phosphate + H2O → Dodecanoate (n-C12:0) + Glycerol 3-phosphate + H+  (periplasm)

132. Phospholipase A1 (phosphatidylglycerol, n-C12:0) (periplasm) (PLIPA1G120pp)
   H2O + Phosphatidylglycerol (didodecanoyl, n-C12:0) → 2-Acyl-sn-glycero-3-phosphoglycerol (n-C12:0) + Dodecanoate (n-C12:0) + H+  (periplasm)

133. Phospholipase A2 (phosphatidylglycerol, n-C12:0) (periplasm) (PLIPA2G120pp)
   H2O + Phosphatidylglycerol (didodecanoyl, n-C12:0) → 1-Acyl-sn-glycero-3-phosphoglycerol (n-C12:0) + Dodecanoate (n-C12:0) + H+  (periplasm)

134. Lysophospholipase L1 (2-acylglycerophosphoglycerol, n-C12:0) (periplasm) (LPLIPAL1G120pp)
   1-Acyl-sn-glycero-3-phosphoglycerol (n-C12:0) + H2O → Dodecanoate (n-C12:0) + Glycerophosphoglycerol + H+  (periplasm)

135. Glycerophosphodiester phosphodiesterase (Glycerophosphoglycerol) (GPDDA4pp), EC 3.1.4.46
   Glycerophosphoglycerol + H2O → Glycerol 3-phosphate + Glycerol + H+  (periplasm)

136. Cardiolipin synthase (periplasmic, n-C14:0) (CLPNS140pp)
   2 Phosphatidylglycerol (ditetradecanoyl, n-C14:0) ⇌ Cardiolipin (tetratetradecanoyl, n-C14:0) + Glycerol  (periplasm)

137. Cardiolipin hydrolase (periplasm, n-C14:0) (CLPNH140pp)
   Cardiolipin (tetratetradecanoyl, n-C14:0) + H2O → H+ + 1,2-ditetradecanoyl-sn-glycerol 3-phosphate + Phosphatidylglycerol (ditetradecanoyl, n-C14:0)  (periplasm)

138. Phosphatidate phosphatase (periplasmic, n-C14:0) (PAPA140pp)
   H2O + 1,2-ditetradecanoyl-sn-glycerol 3-phosphate → 1,2-Diacyl-sn-glycerol (ditetradecanoyl, n-C14:0) + Phosphate  (periplasm)

139. Phospholipase A1 (phosphatidylglycerol, n-C14:0) (periplasm) (PLIPA1G140pp)
   H2O + Phosphatidylglycerol (ditetradecanoyl, n-C14:0) → 2-Acyl-sn-glycero-3-phosphoglycerol (n-C14:0) + H+ + Tetradecanoate (n-C14:0)  (periplasm)

140. Cardiolipin synthase (periplasmic, n-C14:1) (CLPNS141pp)
   2 Phosphatidylglycerol (ditetradec-7-enoyl, n-C14:1) ⇌ Cardiolipin (tetratetradec-7-enoyl, n-C14:1) + Glycerol  (periplasm)

141. Cardiolipin hydrolase (periplasm, n-C14:1) (CLPNH141pp)
   Cardiolipin (tetratetradec-7-enoyl, n-C14:1) + H2O → H+ + 1,2-ditetradec-7-enoyl-sn-glycerol 3-phosphate + Phosphatidylglycerol (ditetradec-7-enoyl, n-C14:1)  (periplasm)

142. Phosphatidate phosphatase (periplasmic, n-C14:1) (PAPA141pp)
   H2O + 1,2-ditetradec-7-enoyl-sn-glycerol 3-phosphate → 1,2-Diacyl-sn-glycerol (ditetradec-7-enoyl, n-C14:1) + Phosphate  (periplasm)

143. Phospholipase A1 (phosphatidylglycerol, n-C14:1) (periplasm) (PLIPA1G141pp)
   H2O + Phosphatidylglycerol (ditetradec-7-enoyl, n-C14:1) → 2-Acyl-sn-glycero-3-phosphoglycerol (n-C14:1) + H+ + Tetradecenoate (n-C14:1)  (periplasm)

144. Cardiolipin synthase (periplasmic, n-C16:0) (CLPNS160pp)
   2 Phosphatidylglycerol (dihexadecanoyl, n-C16:0) ⇌ Cardiolipin (tetrahexadecanoyl, n-C16:0) + Glycerol  (periplasm)

145. Cardiolipin hydrolase (periplasm, n-C16:0) (CLPNH160pp)
   Cardiolipin (tetrahexadecanoyl, n-C16:0) + H2O → H+ + 1,2-dihexadecanoyl-sn-glycerol 3-phosphate + Phosphatidylglycerol (dihexadecanoyl, n-C16:0)  (periplasm)

146. Phosphatidate phosphatase (periplasmic, n-C16:0) (PAPA160pp), EC 3.1.3.4
   H2O + 1,2-dihexadecanoyl-sn-glycerol 3-phosphate → 1,2-Diacyl-sn-glycerol (dihexadecanoyl, n-C16:0) + Phosphate  (periplasm)

147. Phospholipase A1 (phosphatidate, n-C16:0) (periplasm) (PLIPA1A160pp), EC 3.1.1.32
   H2O + 1,2-dihexadecanoyl-sn-glycerol 3-phosphate → 2-hexadecanoyl-sn-glycerol 3-phosphate + Hexadecanoate (n-C16:0)  (periplasm)

148. Phospholipase A2 (phosphatidate, n-C16:0) (periplasm) (PLIPA2A160pp), EC 3.1.1.4
   H2O + 1,2-dihexadecanoyl-sn-glycerol 3-phosphate → 1-hexadecanoyl-sn-glycerol 3-phosphate + H+ + Hexadecanoate (n-C16:0)  (periplasm)

149. Lysophospholipase L1 (2-acylglycerophosphotidate, n-C16:0) (periplasm) (LPLIPAL1A160pp), EC 3.1.1.5
   1-hexadecanoyl-sn-glycerol 3-phosphate + H2O → Glycerol 3-phosphate + H+ + Hexadecanoate (n-C16:0)  (periplasm)

150. Phospholipase A1 (phosphatidylglycerol, n-C16:0) (periplasm) (PLIPA1G160pp)
   H2O + Phosphatidylglycerol (dihexadecanoyl, n-C16:0) → 2-Acyl-sn-glycero-3-phosphoglycerol (n-C16:0) + H+ + Hexadecanoate (n-C16:0)  (periplasm)

151. Phospholipase A2 (phosphatidylglycerol, n-C16:0) (periplasm) (PLIPA2G160pp)
   H2O + Phosphatidylglycerol (dihexadecanoyl, n-C16:0) → 1-Acyl-sn-glycero-3-phosphoglycerol (n-C16:0) + H+ + Hexadecanoate (n-C16:0)  (periplasm)

152. Lysophospholipase L1 (2-acylglycerophosphoglycerol, n-C16:0) (periplasm) (LPLIPAL1G160pp)
   1-Acyl-sn-glycero-3-phosphoglycerol (n-C16:0) + H2O → Glycerophosphoglycerol + H+ + Hexadecanoate (n-C16:0)  (periplasm)

153. Cardiolipin synthase (periplasmic, n-C16:1) (CLPNS161pp)
   2 Phosphatidylglycerol (dihexadec-9-enoyl, n-C16:1) ⇌ Cardiolipin (tetrahexadec-9-enoyl, n-C16:1) + Glycerol  (periplasm)

154. Cardiolipin hydrolase (periplasm, n-C16:1) (CLPNH161pp)
   Cardiolipin (tetrahexadec-9-enoyl, n-C16:1) + H2O → H+ + 1,2-dihexadec-9-enoyl-sn-glycerol 3-phosphate + Phosphatidylglycerol (dihexadec-9-enoyl, n-C16:1)  (periplasm)

155. Phosphatidate phosphatase (periplasmic, n-C16:1) (PAPA161pp)
   H2O + 1,2-dihexadec-9-enoyl-sn-glycerol 3-phosphate → 1,2-Diacyl-sn-glycerol (dihexadec-9-enoyl, n-C16:1) + Phosphate  (periplasm)

156. Phospholipase A1 (phosphatidate, n-C16:1) (periplasm) (PLIPA1A161pp)
   H2O + 1,2-dihexadec-9-enoyl-sn-glycerol 3-phosphate → 2-hexadec-9-enoyl-sn-glycerol 3-phosphate + Hexadecenoate (n-C16:1)  (periplasm)

157. Phospholipase A2 (phosphatidate, n-C16:1) (periplasm) (PLIPA2A161pp)
   H2O + 1,2-dihexadec-9-enoyl-sn-glycerol 3-phosphate → 1-hexadec-9-enoyl-sn-glycerol 3-phosphate + H+ + Hexadecenoate (n-C16:1)  (periplasm)

158. Lysophospholipase L1 (2-acylglycerophosphotidate, n-C16:1) (periplasm) (LPLIPAL1A161pp)
   1-hexadec-9-enoyl-sn-glycerol 3-phosphate + H2O → Glycerol 3-phosphate + H+ + Hexadecenoate (n-C16:1)  (periplasm)

159. Phospholipase A1 (phosphatidylglycerol, n-C16:1) (periplasm) (PLIPA1G161pp)
   H2O + Phosphatidylglycerol (dihexadec-9-enoyl, n-C16:1) → 2-Acyl-sn-glycero-3-phosphoglycerol (n-C16:1) + H+ + Hexadecenoate (n-C16:1)  (periplasm)

160. Phospholipase A2 (phosphatidylglycerol, n-C16:1) (periplasm) (PLIPA2G161pp)
   H2O + Phosphatidylglycerol (dihexadec-9-enoyl, n-C16:1) → 1-Acyl-sn-glycero-3-phosphoglycerol (n-C16:1) + H+ + Hexadecenoate (n-C16:1)  (periplasm)

161. Lysophospholipase L1 (2-acylglycerophosphoglycerol, n-C16:1) (periplasm) (LPLIPAL1G161pp)
   1-Acyl-sn-glycero-3-phosphoglycerol (n-C16:1) + H2O → Glycerophosphoglycerol + H+ + Hexadecenoate (n-C16:1)  (periplasm)

162. Cardiolipin synthase (periplasmic, n-C18:0) (CLPNS180pp)
   2 Phosphatidylglycerol (dioctadecanoyl, n-C18:0) ⇌ Cardiolipin (tetraoctadecanoyl, n-C18:0) + Glycerol  (periplasm)

163. Cardiolipin hydrolase (periplasm, n-C18:0) (CLPNH180pp)
   Cardiolipin (tetraoctadecanoyl, n-C18:0) + H2O → H+ + 1,2-dioctadecanoyl-sn-glycerol 3-phosphate + Phosphatidylglycerol (dioctadecanoyl, n-C18:0)  (periplasm)

164. Phosphatidate phosphatase (periplasmic, n-C18:0) (PAPA180pp)
   H2O + 1,2-dioctadecanoyl-sn-glycerol 3-phosphate → 1,2-Diacyl-sn-glycerol (dioctadecanoyl, n-C18:0) + Phosphate  (periplasm)

165. Phospholipase A1 (phosphatidate, n-C18:0) (periplasm) (PLIPA1A180pp), EC 3.1.1.32
   H2O + 1,2-dioctadecanoyl-sn-glycerol 3-phosphate → 2-octadecanoyl-sn-glycerol 3-phosphate + Octadecanoate (n-C18:0)  (periplasm)

166. Phospholipase A2 (phosphatidate, n-C18:0) (periplasm) (PLIPA2A180pp), EC 3.1.1.4
   H2O + 1,2-dioctadecanoyl-sn-glycerol 3-phosphate → 1-octadecanoyl-sn-glycerol 3-phosphate + H+ + Octadecanoate (n-C18:0)  (periplasm)

167. Lysophospholipase L1 (2-acylglycerophosphotidate, n-C18:0) (periplasm) (LPLIPAL1A180pp), EC 3.1.1.5
   1-octadecanoyl-sn-glycerol 3-phosphate + H2O → Glycerol 3-phosphate + H+ + Octadecanoate (n-C18:0)  (periplasm)

168. Phospholipase A1 (phosphatidylglycerol, n-C18:0) (periplasm) (PLIPA1G180pp)
   H2O + Phosphatidylglycerol (dioctadecanoyl, n-C18:0) → 2-Acyl-sn-glycero-3-phosphoglycerol (n-C18:0) + H+ + Octadecanoate (n-C18:0)  (periplasm)

169. Phospholipase A2 (phosphatidylglycerol, n-C18:0) (periplasm) (PLIPA2G180pp)
   H2O + Phosphatidylglycerol (dioctadecanoyl, n-C18:0) → 1-Acyl-sn-glycero-3-phosphoglycerol (n-C18:0) + H+ + Octadecanoate (n-C18:0)  (periplasm)

170. Lysophospholipase L1 (2-acylglycerophosphoglycerol, n-C18:0) (periplasm) (LPLIPAL1G180pp)
   1-Acyl-sn-glycero-3-phosphoglycerol (n-C18:0) + H2O → Glycerophosphoglycerol + H+ + Octadecanoate (n-C18:0)  (periplasm)

171. Cardiolipin synthase (periplasmic, n-C18:1) (CLPNS181pp)
   2 Phosphatidylglycerol (dioctadec-11-enoyl, n-C18:1) ⇌ Cardiolipin (tetraoctadec-11-enoyl, n-C18:1) + Glycerol  (periplasm)

172. Cardiolipin hydrolase (periplasm, n-C18:1) (CLPNH181pp)
   Cardiolipin (tetraoctadec-11-enoyl, n-C18:1) + H2O → H+ + 1,2-dioctadec-11-enoyl-sn-glycerol 3-phosphate + Phosphatidylglycerol (dioctadec-11-enoyl, n-C18:1)  (periplasm)

173. Phosphatidate phosphatase (periplasmic, n-C18:1) (PAPA181pp)
   H2O + 1,2-dioctadec-11-enoyl-sn-glycerol 3-phosphate → 1,2-Diacyl-sn-glycerol (dioctadec-11-enoyl, n-C18:1) + Phosphate  (periplasm)

174. Phospholipase A1 (phosphatidate, n-C18:1) (periplasm) (PLIPA1A181pp)
   H2O + 1,2-dioctadec-11-enoyl-sn-glycerol 3-phosphate → 2-octadec-11-enoyl-sn-glycerol 3-phosphate + Octadecenoate (n-C18:1)  (periplasm)

175. Phospholipase A2 (phosphatidate, n-C18:1) (periplasm) (PLIPA2A181pp)
   H2O + 1,2-dioctadec-11-enoyl-sn-glycerol 3-phosphate → 1-octadec-11-enoyl-sn-glycerol 3-phosphate + H+ + Octadecenoate (n-C18:1)  (periplasm)

176. Lysophospholipase L1 (2-acylglycerophosphotidate, n-C18:1) (periplasm) (LPLIPAL1A181pp)
   1-octadec-11-enoyl-sn-glycerol 3-phosphate + H2O → Glycerol 3-phosphate + H+ + Octadecenoate (n-C18:1)  (periplasm)

177. Phospholipase A1  phosphatidylglycerol  n C181   periplasm (PLIPA1G181d11pp)
   H2O + Phosphatidylglycerol (dioctadec-11-enoyl, n-C18:1) → 2-Acyl-sn-glycero-3-phosphoglycerol (n-C18:1) + H+ + Vaccenic acid  (periplasm)

178. Phospholipase A1 (phosphatidylglycerol, n-C18:1) (periplasm) (PLIPA1G181pp)
   H2O + Phosphatidylglycerol (dioctadec-11-enoyl, n-C18:1) → 2-Acyl-sn-glycero-3-phosphoglycerol (n-C18:1) + H+ + Octadecenoate (n-C18:1)  (periplasm)

179. Phospholipase A2  phosphatidylglycerol  n C181   periplasm (PLIPA2G181d11pp)
   H2O + Phosphatidylglycerol (dioctadec-11-enoyl, n-C18:1) → 1-Acyl-sn-glycero-3-phosphoglycerol (n-C18:1) + H+ + Vaccenic acid  (periplasm)

180. Lysophospholipase L1  2 acylglycerophosphoglycerol  n C181   periplasm (LPLIPAL1G181d11pp)
   1-Acyl-sn-glycero-3-phosphoglycerol (n-C18:1) + H2O → Glycerophosphoglycerol + H+ + Vaccenic acid  (periplasm)

181. Lysophospholipase L1 (2-acylglycerophosphoglycerol, n-C18:1) (periplasm) (LPLIPAL1G181pp)
   1-Acyl-sn-glycero-3-phosphoglycerol (n-C18:1) + H2O → Glycerophosphoglycerol + H+ + Octadecenoate (n-C18:1)  (periplasm)

182. Phospholipase A2 (phosphatidylglycerol, n-C18:1) (periplasm) (PLIPA2G181pp)
   H2O + Phosphatidylglycerol (dioctadec-11-enoyl, n-C18:1) → 1-Acyl-sn-glycero-3-phosphoglycerol (n-C18:1) + H+ + Octadecenoate (n-C18:1)  (periplasm)

183. Phosphatidylglycerol phosphate phosphatase (periplasm, n-C14:0) (PGPP140pp)
   H2O + Phosphatidylglycerophosphate (ditetradecanoyl, n-C14:0) → Phosphatidylglycerol (ditetradecanoyl, n-C14:0) + Phosphate  (periplasm)

184. Phosphatidylglycerol phosphate phosphatase (periplasm, n-C14:1) (PGPP141pp)
   H2O + Phosphatidylglycerophosphate (ditetradec-7-enoyl, n-C14:1) → Phosphatidylglycerol (ditetradec-7-enoyl, n-C14:1) + Phosphate  (periplasm)

185. Phosphatidylglycerol phosphate phosphatase (periplasm, n-C16:0) (PGPP160pp), EC 3.1.3.27
   H2O + Phosphatidylglycerophosphate (dihexadecanoyl, n-C16:0) → Phosphatidylglycerol (dihexadecanoyl, n-C16:0) + Phosphate  (periplasm)

186. Phosphatidylglycerol phosphate phosphatase (periplasm, n-C16:1) (PGPP161pp), EC 3.1.3.27
   H2O + Phosphatidylglycerophosphate (dihexadec-9-enoyl, n-C16:1) → Phosphatidylglycerol (dihexadec-9-enoyl, n-C16:1) + Phosphate  (periplasm)

187. Phosphatidylglycerol phosphate phosphatase (periplasm, n-C18:0) (PGPP180pp), EC 3.1.3.27
   H2O + Phosphatidylglycerophosphate (dioctadecanoyl, n-C18:0) → Phosphatidylglycerol (dioctadecanoyl, n-C18:0) + Phosphate  (periplasm)

188. Phosphatidylglycerol phosphate phosphatase (periplasm, n-C18:1) (PGPP181pp), EC 3.1.3.27
   H2O + Phosphatidylglycerophosphate (dioctadec-11-enoyl, n-C18:1) → Phosphatidylglycerol (dioctadec-11-enoyl, n-C18:1) + Phosphate  (periplasm)

189. Phospholipase A1 (phosphatidylethanolamine, n-C12:0) (periplasm) (PLIPA1E120pp)
   H2O + Phosphatidylethanolamine (didodecanoyl, n-C12:0) → 2-Acyl-sn-glycero-3-phosphoethanolamine (n-C12:0) + Dodecanoate (n-C12:0) + H+  (periplasm)

190. Phospholipase A1 (phosphatidylethanolamine, n-C14:0) (periplasm) (PLIPA1E140pp)
   H2O + Phosphatidylethanolamine (ditetradecanoyl, n-C14:0) → 2-Acyl-sn-glycero-3-phosphoethanolamine (n-C14:0) + H+ + Tetradecanoate (n-C14:0)  (periplasm)

191. Phospholipase A1 (phosphatidylethanolamine, n-C14:1) (periplasm) (PLIPA1E141pp)
   H2O + Phosphatidylethanolamine (ditetradec-7-enoyl, n-C14:1) → 2-Acyl-sn-glycero-3-phosphoethanolamine (n-C14:1) + H+ + Tetradecenoate (n-C14:1)  (periplasm)

192. Phospholipase A1 (phosphatidylethanolamine, n-C16:0) (periplasm) (PLIPA1E160pp), EC 3.1.1.32
   H2O + Phosphatidylethanolamine (dihexadecanoyl, n-C16:0) → 2-Acyl-sn-glycero-3-phosphoethanolamine (n-C16:0) + H+ + Hexadecanoate (n-C16:0)  (periplasm)

193. Phospholipase A1 (phosphatidylethanolamine, n-C16:1) (periplasm) (PLIPA1E161pp)
   H2O + Phosphatidylethanolamine (dihexadec-9enoyl, n-C16:1) → 2-Acyl-sn-glycero-3-phosphoethanolamine (n-C16:1) + H+ + Hexadecenoate (n-C16:1)  (periplasm)

194. Phospholipase A1 (phosphatidylethanolamine, n-C18:0) (periplasm) (PLIPA1E180pp), EC 3.1.1.32
   H2O + Phosphatidylethanolamine (dioctadecanoyl, n-C18:0) → 2-Acyl-sn-glycero-3-phosphoethanolamine (n-C18:0) + H+ + Octadecanoate (n-C18:0)  (periplasm)

195. Phospholipase A1  phosphatidylethanolamine  n C181   periplasm (PLIPA1E181d11pp)
   H2O + Phosphatidylethanolamine (dioctadec-11-enoyl, n-C18:1) → 2-Acyl-sn-glycero-3-phosphoethanolamine (n-C18:1) + H+ + Vaccenic acid  (periplasm)

196. Phospholipase A1 (phosphatidylethanolamine, n-C18:1) (periplasm) (PLIPA1E181pp)
   H2O + Phosphatidylethanolamine (dioctadec-11-enoyl, n-C18:1) → 2-Acyl-sn-glycero-3-phosphoethanolamine (n-C18:1) + H+ + Octadecenoate (n-C18:1)  (periplasm)

197. Phospholipase A2 (phosphatidylethanolamine, n-C12:0) (periplasm) (PLIPA2E120pp)
   H2O + Phosphatidylethanolamine (didodecanoyl, n-C12:0) → 1-Acyl-sn-glycero-3-phosphoethanolamine (n-C12:0) + Dodecanoate (n-C12:0) + H+  (periplasm)

198. Lysophospholipase L1 (2-acylglycerophosphoethanolamine, n-C12:0) (periplasm) (LPLIPAL1E120pp)
   1-Acyl-sn-glycero-3-phosphoethanolamine (n-C12:0) + H2O → Dodecanoate (n-C12:0) + Sn-Glycero-3-phosphoethanolamine + H+  (periplasm)

199. Glycerophosphodiester phosphodiesterase (Glycerophosphoethanolamine) (GPDDA2pp), EC 3.1.4.2, 3.1.4.46
   Sn-Glycero-3-phosphoethanolamine + H2O → Ethanolamine + Glycerol 3-phosphate + H+  (periplasm)

200. Phospholipase A2 (phosphatidylethanolamine, n-C16:0) (periplasm) (PLIPA2E160pp)
   H2O + Phosphatidylethanolamine (dihexadecanoyl, n-C16:0) → 1-Acyl-sn-glycero-3-phosphoethanolamine (n-C16:0) + H+ + Hexadecanoate (n-C16:0)  (periplasm)

201. Lysophospholipase L1 (2-acylglycerophosphoethanolamine, n-C16:0) (periplasm) (LPLIPAL1E160pp)
   1-Acyl-sn-glycero-3-phosphoethanolamine (n-C16:0) + H2O → Sn-Glycero-3-phosphoethanolamine + H+ + Hexadecanoate (n-C16:0)  (periplasm)

202. Phospholipase A2 (phosphatidylethanolamine, n-C16:1) (periplasm) (PLIPA2E161pp)
   H2O + Phosphatidylethanolamine (dihexadec-9enoyl, n-C16:1) → 1-Acyl-sn-glycero-3-phosphoethanolamine (n-C16:1) + H+ + Hexadecenoate (n-C16:1)  (periplasm)

203. Lysophospholipase L1 (2-acylglycerophosphoethanolamine, n-C16:1) (periplasm) (LPLIPAL1E161pp)
   1-Acyl-sn-glycero-3-phosphoethanolamine (n-C16:1) + H2O → Sn-Glycero-3-phosphoethanolamine + H+ + Hexadecenoate (n-C16:1)  (periplasm)

204. Phospholipase A2 (phosphatidylethanolamine, n-C18:0) (periplasm) (PLIPA2E180pp)
   H2O + Phosphatidylethanolamine (dioctadecanoyl, n-C18:0) → 1-Acyl-sn-glycero-3-phosphoethanolamine (n-C18:0) + H+ + Octadecanoate (n-C18:0)  (periplasm)

205. Lysophospholipase L1 (2-acylglycerophosphoethanolamine, n-C18:0) (periplasm) (LPLIPAL1E180pp)
   1-Acyl-sn-glycero-3-phosphoethanolamine (n-C18:0) + H2O → Sn-Glycero-3-phosphoethanolamine + H+ + Octadecanoate (n-C18:0)  (periplasm)

206. Phospholipase A2  phosphatidylethanolamine  n C181   periplasm (PLIPA2E181d11pp)
   H2O + Phosphatidylethanolamine (dioctadec-11-enoyl, n-C18:1) → 1-Acyl-sn-glycero-3-phosphoethanolamine (n-C18:1) + H+ + Vaccenic acid  (periplasm)

207. Lysophospholipase L1  2 acylglycerophosphoethanolamine  n C181   periplasm (LPLIPAL1E181d11pp)
   1-Acyl-sn-glycero-3-phosphoethanolamine (n-C18:1) + H2O → Sn-Glycero-3-phosphoethanolamine + H+ + Vaccenic acid  (periplasm)

208. Lysophospholipase L1 (2-acylglycerophosphoethanolamine, n-C18:1) (periplasm) (LPLIPAL1E181pp)
   1-Acyl-sn-glycero-3-phosphoethanolamine (n-C18:1) + H2O → Sn-Glycero-3-phosphoethanolamine + H+ + Octadecenoate (n-C18:1)  (periplasm)

209. Phospholipase A2 (phosphatidylethanolamine, n-C18:1) (periplasm) (PLIPA2E181pp)
   H2O + Phosphatidylethanolamine (dioctadec-11-enoyl, n-C18:1) → 1-Acyl-sn-glycero-3-phosphoethanolamine (n-C18:1) + H+ + Octadecenoate (n-C18:1)  (periplasm)

210. Sulfite reductase (SO3R)
   5 H+ + 3 Nicotinamide adenine dinucleotide - reduced + Sulfite → 3 H2O + Hydrogen sulfide + 3 Nicotinamide adenine dinucleotide  (cytosol)

211. CDP-Diacylglycerol pyrophostatase (n-C14:0) (CDAPPA140), EC 3.6.1.26
   CDP-1,2-ditetradecanoylglycerol + H2O → CMP + 2 H+ + 1,2-ditetradecanoyl-sn-glycerol 3-phosphate  (cytosol)

212. CDP-diacylglycerol synthetase (n-C14:0) (DASYN140), EC 2.7.7.41
   CTP + H+ + 1,2-ditetradecanoyl-sn-glycerol 3-phosphate → CDP-1,2-ditetradecanoylglycerol + Diphosphate  (cytosol)

213. Phosphatidate phosphatase (n-C14:0) (PAPA140)
   H2O + 1,2-ditetradecanoyl-sn-glycerol 3-phosphate → 1,2-Diacyl-sn-glycerol (ditetradecanoyl, n-C14:0) + Phosphate  (cytosol)

214. Diacylglycerol kinase (n-C14:0) (DAGK140)
   1,2-Diacyl-sn-glycerol (ditetradecanoyl, n-C14:0) + ATP → ADP + H+ + 1,2-ditetradecanoyl-sn-glycerol 3-phosphate  (cytosol)

215. CDP-Diacylglycerol pyrophostatase (n-C14:1) (CDAPPA141), EC 3.6.1.26
   CDP-1,2-ditetradec-7-enoylglycerol + H2O → CMP + 2 H+ + 1,2-ditetradec-7-enoyl-sn-glycerol 3-phosphate  (cytosol)

216. CDP-diacylglycerol synthetase (n-C14:1) (DASYN141), EC 2.7.7.41
   CTP + H+ + 1,2-ditetradec-7-enoyl-sn-glycerol 3-phosphate → CDP-1,2-ditetradec-7-enoylglycerol + Diphosphate  (cytosol)

217. Phosphatidate phosphatase (n-C14:1) (PAPA141)
   H2O + 1,2-ditetradec-7-enoyl-sn-glycerol 3-phosphate → 1,2-Diacyl-sn-glycerol (ditetradec-7-enoyl, n-C14:1) + Phosphate  (cytosol)

218. Diacylglycerol kinase (n-C14:1) (DAGK141)
   1,2-Diacyl-sn-glycerol (ditetradec-7-enoyl, n-C14:1) + ATP → ADP + H+ + 1,2-ditetradec-7-enoyl-sn-glycerol 3-phosphate  (cytosol)

219. CDP-Diacylglycerol pyrophostatase (C16:0, C19:0) (CDAPPA160190)
   Cdp diacylglycerol (C16:0, C19:0) + H2O → CMP + 2 H+ + 1,2-sn-glycerol 3-phosphate  (cytosol)

220. CDP-diacylglycerol synthetase (C16:0, C19:0) (DASYN160190)
   CTP + H+ + 1,2-sn-glycerol 3-phosphate → Cdp diacylglycerol (C16:0, C19:0) + Diphosphate  (cytosol)

221. CDAPPA190
   Cdp diacylglycerol (C19:0, C19:0) + H2O → CMP + 2 H+ + 1,2-sn-glycerol 3-phosphate  (cytosol)

222. DASYN190190
   CTP + H+ + 1,2-sn-glycerol 3-phosphate → Cdp diacylglycerol (C19:0, C19:0) + Diphosphate  (cytosol)

223. CDHG
   CTP + 1,2-dihexadecanoyl-sn-glycerol 3-phosphate ⇌ CDP-1,2-dihexadecanoylglycerol + Diphosphate + H+  (cytosol)

224. CHLD
   CDP-1,2-dihexadecanoylglycerol + H2O → CMP + 1,2-dihexadecanoyl-sn-glycerol 3-phosphate  (cytosol)

225. COHG
   CTP + 1,2-Diacyl-sn-glycerol dioctadecanoyl ⇌ CDP-1,2-dioctadecanoylglycerol + Diphosphate  (cytosol)

226. COLD
   CDP-1,2-dioctadecanoylglycerol + H2O → CMP + 1,2-Diacyl-sn-glycerol dioctadecanoyl + H+  (cytosol)

227. CTHG
   CTP + 1,2-ditetradecanoyl-sn-glycerol 3-phosphate ⇌ CDP-1,2-ditetradecanoylglycerol + Diphosphate  (cytosol)

228. CTLD
   CDP-1,2-ditetradecanoylglycerol + H2O → CMP + 1,2-ditetradecanoyl-sn-glycerol 3-phosphate + H+  (cytosol)